One subsystem of Mus musculus (SchroederLabWSU/ecMMU1868-TPS), a genome-scale metabolic model of Mus musculus: 2643 reactions and 291 genes (part 5 of 15).

- L-Asparagine [extracellular] + Sodium [extracellular] + L-Phenylalanine [cytoplasm] -> L-Asparagine [cytoplasm] + Sodium [cytoplasm] + L-Phenylalanine [extracellular]. Y+LAT2 Utilized transport, encoded by Slc7a6.
- L-Asparagine [cytoplasm] + Sodium [extracellular] + L-Tyrosine [extracellular] -> L-Asparagine [extracellular] + Sodium [cytoplasm] + L-Tyrosine [cytoplasm]. Y+LAT2 Utilized transport, encoded by Slc7a6.
- L-Asparagine [extracellular] + Sodium [extracellular] + L-Tyrosine [cytoplasm] -> L-Asparagine [cytoplasm] + Sodium [cytoplasm] + L-Tyrosine [extracellular]. Y+LAT2 Utilized transport, encoded by Slc7a6.
- L-Asparagine [cytoplasm] + L-Leucine [extracellular] + Sodium [extracellular] -> L-Asparagine [extracellular] + L-Leucine [cytoplasm] + Sodium [cytoplasm]. Y+LAT2 Utilized transport, encoded by Slc7a6.
- L-Asparagine [extracellular] + L-Leucine [cytoplasm] + Sodium [extracellular] -> L-Asparagine [cytoplasm] + L-Leucine [extracellular] + Sodium [cytoplasm]. Y+LAT2 Utilized transport, encoded by Slc7a6.
- L-Asparagine [cytoplasm] + Sodium [extracellular] + L-Proline [extracellular] -> L-Asparagine [extracellular] + Sodium [cytoplasm] + L-Proline [cytoplasm]. Y+LAT2 Utilized transport, encoded by Slc7a6.
- L-Asparagine [extracellular] + Sodium [extracellular] + L-Proline [cytoplasm] -> L-Asparagine [cytoplasm] + Sodium [cytoplasm] + L-Proline [extracellular]. Y+LAT2 Utilized transport, encoded by Slc7a6.
- L-Asparagine [cytoplasm] + Sodium [extracellular] + L-Valine [extracellular] -> L-Asparagine [extracellular] + Sodium [cytoplasm] + L-Valine [cytoplasm]. Y+LAT2 Utilized transport, encoded by Slc7a6.
- L-Asparagine [extracellular] + Sodium [extracellular] + L-Valine [cytoplasm] -> L-Asparagine [cytoplasm] + Sodium [cytoplasm] + L-Valine [extracellular]. Y+LAT2 Utilized transport, encoded by Slc7a6.
- L-Asparagine [cytoplasm] + L-Homoserine [extracellular] + Sodium [extracellular] -> L-Asparagine [extracellular] + L-Homoserine [cytoplasm] + Sodium [cytoplasm]. Y+LAT2 Utilized transport, encoded by Slc7a6.
- L-Asparagine [extracellular] + L-Homoserine [cytoplasm] + Sodium [extracellular] -> L-Asparagine [cytoplasm] + L-Homoserine [extracellular] + Sodium [cytoplasm]. Y+LAT2 Utilized transport, encoded by Slc7a6.
- L-Asparagine [cytoplasm] + L-Isoleucine [extracellular] + Sodium [extracellular] -> L-Asparagine [extracellular] + L-Isoleucine [cytoplasm] + Sodium [cytoplasm]. Y+LAT2 Utilized transport, encoded by Slc7a6.
- L-Asparagine [extracellular] + L-Isoleucine [cytoplasm] + Sodium [extracellular] -> L-Asparagine [cytoplasm] + L-Isoleucine [extracellular] + Sodium [cytoplasm]. Y+LAT2 Utilized transport, encoded by Slc7a6.
- L-Asparagine [cytoplasm] + L-Lysine [extracellular] -> L-Asparagine [extracellular] + L-Lysine [cytoplasm]. Amino Acid-Polyamine-Organocation (APC) TCDB:2.A.3.8.15, encoded by Slc7a9.
- L-Asparagine [extracellular] + L-Lysine [cytoplasm] + Sodium [extracellular] -> L-Asparagine [cytoplasm] + L-Lysine [extracellular] + Sodium [cytoplasm]. Y+LAT2 Utilized transport, encoded by Slc7a6.
- L-Asparagine [cytoplasm] + Ornithine [extracellular] -> L-Asparagine [extracellular] + Ornithine [cytoplasm]. Amino Acid-Polyamine-Organocation (APC) TCDB:2.A.3.8.15, encoded by Slc7a9.
- L-Asparagine [extracellular] + Sodium [extracellular] + Ornithine [cytoplasm] -> L-Asparagine [cytoplasm] + Sodium [cytoplasm] + Ornithine [extracellular]. Y+LAT2 Utilized transport, encoded by Slc7a6.
- L-Asparagine [cytoplasm] + L-Histidine [extracellular] -> L-Asparagine [extracellular] + L-Histidine [cytoplasm]. Amino Acid-Polyamine-Organocation (APC) TCDB:2.A.3.8.15, encoded by Slc7a9.
- L-Asparagine [extracellular] + L-Histidine [cytoplasm] + Sodium [extracellular] -> L-Asparagine [cytoplasm] + L-Histidine [extracellular] + Sodium [cytoplasm]. Y+LAT2 Utilized transport, encoded by Slc7a6.
- L-Asparagine [cytoplasm] + L-Citrulline [extracellular] -> L-Asparagine [extracellular] + L-Citrulline [cytoplasm]. Amino Acid-Polyamine-Organocation (APC) TCDB:2.A.3.8.15, encoded by Slc7a9.
- L-Asparagine [extracellular] + L-Citrulline [cytoplasm] + Sodium [extracellular] -> L-Asparagine [cytoplasm] + L-Citrulline [extracellular] + Sodium [cytoplasm]. Y+LAT2 Utilized transport, encoded by Slc7a6.
- L-Asparagine [extracellular] <-> L-Asparagine [cytoplasm]. Major Facilitator(MFS) TCDB:2.A.1.44.1, encoded by Slc43a1.
- L-Citrulline [cytoplasm] + L-Histidine [extracellular] <-> L-Citrulline [extracellular] + L-Histidine [cytoplasm]. Y+LAT2 Utilized transport, encoded by Slc7a6.
- L-Citrulline [extracellular] + Glycine [cytoplasm] -> L-Citrulline [cytoplasm] + Glycine [extracellular]. Amino Acid-Polyamine-Organocation (APC) TCDB:2.A.3.8.15, encoded by Slc7a9.
- L-Citrulline [cytoplasm] + Glycine [extracellular] + Sodium [extracellular] -> L-Citrulline [extracellular] + Glycine [cytoplasm] + Sodium [cytoplasm]. Y+LAT2 Utilized transport, encoded by Slc7a6.
- L-Citrulline [extracellular] + L-Glutamine [cytoplasm] -> L-Citrulline [cytoplasm] + L-Glutamine [extracellular]. Amino Acid-Polyamine-Organocation (APC) TCDB:2.A.3.8.15, encoded by Slc7a9.
- L-Citrulline [cytoplasm] + L-Glutamine [extracellular] + Sodium [extracellular] -> L-Citrulline [extracellular] + L-Glutamine [cytoplasm] + Sodium [cytoplasm]. Y+LAT2 Utilized transport, encoded by Slc7a6.
- L-Citrulline [extracellular] + L-Serine [cytoplasm] -> L-Citrulline [cytoplasm] + L-Serine [extracellular]. Amino Acid-Polyamine-Organocation (APC) TCDB:2.A.3.8.15, encoded by Slc7a9.
- L-Citrulline [cytoplasm] + Sodium [extracellular] + L-Serine [extracellular] -> L-Citrulline [extracellular] + Sodium [cytoplasm] + L-Serine [cytoplasm]. Y+LAT2 Utilized transport, encoded by Slc7a6.
- L-Citrulline [extracellular] + L-Methionine [cytoplasm] -> L-Citrulline [cytoplasm] + L-Methionine [extracellular]. Amino Acid-Polyamine-Organocation (APC) TCDB:2.A.3.8.15, encoded by Slc7a9.
- L-Citrulline [cytoplasm] + L-Methionine [extracellular] + Sodium [extracellular] -> L-Citrulline [extracellular] + L-Methionine [cytoplasm] + Sodium [cytoplasm]. Y+LAT2 Utilized transport, encoded by Slc7a6.
- L-Citrulline [extracellular] + L-Tryptophan [cytoplasm] -> L-Citrulline [cytoplasm] + L-Tryptophan [extracellular]. Amino Acid-Polyamine-Organocation (APC) TCDB:2.A.3.8.15, encoded by Slc7a9.
- L-Citrulline [cytoplasm] + Sodium [extracellular] + L-Tryptophan [extracellular] -> L-Citrulline [extracellular] + Sodium [cytoplasm] + L-Tryptophan [cytoplasm]. Y+LAT2 Utilized transport, encoded by Slc7a6.
- L-Citrulline [extracellular] + L-Phenylalanine [cytoplasm] -> L-Citrulline [cytoplasm] + L-Phenylalanine [extracellular]. Amino Acid-Polyamine-Organocation (APC) TCDB:2.A.3.8.15, encoded by Slc7a9.
- L-Citrulline [cytoplasm] + Sodium [extracellular] + L-Phenylalanine [extracellular] -> L-Citrulline [extracellular] + Sodium [cytoplasm] + L-Phenylalanine [cytoplasm]. Y+LAT2 Utilized transport, encoded by Slc7a6.
- L-Citrulline [extracellular] + L-Tyrosine [cytoplasm] -> L-Citrulline [cytoplasm] + L-Tyrosine [extracellular]. Amino Acid-Polyamine-Organocation (APC) TCDB:2.A.3.8.15, encoded by Slc7a9.
- L-Citrulline [cytoplasm] + Sodium [extracellular] + L-Tyrosine [extracellular] -> L-Citrulline [extracellular] + Sodium [cytoplasm] + L-Tyrosine [cytoplasm]. Y+LAT2 Utilized transport, encoded by Slc7a6.
- L-Citrulline [extracellular] + L-Cysteine [cytoplasm] -> L-Citrulline [cytoplasm] + L-Cysteine [extracellular]. Amino Acid-Polyamine-Organocation (APC) TCDB:2.A.3.8.15, encoded by Slc7a9.
- L-Citrulline [cytoplasm] + L-Cysteine [extracellular] + Sodium [extracellular] -> L-Citrulline [extracellular] + L-Cysteine [cytoplasm] + Sodium [cytoplasm]. Y+LAT2 Utilized transport, encoded by Slc7a6.
- L-Citrulline [extracellular] + L-Leucine [cytoplasm] -> L-Citrulline [cytoplasm] + L-Leucine [extracellular]. Amino Acid-Polyamine-Organocation (APC) TCDB:2.A.3.8.15, encoded by Slc7a9.
- L-Citrulline [cytoplasm] + L-Leucine [extracellular] + Sodium [extracellular] -> L-Citrulline [extracellular] + L-Leucine [cytoplasm] + Sodium [cytoplasm]. Y+LAT2 Utilized transport, encoded by Slc7a6.
- L-Citrulline [extracellular] + L-Proline [cytoplasm] -> L-Citrulline [cytoplasm] + L-Proline [extracellular]. Amino Acid-Polyamine-Organocation (APC) TCDB:2.A.3.8.15, encoded by Slc7a9.
- L-Citrulline [cytoplasm] + Sodium [extracellular] + L-Proline [extracellular] -> L-Citrulline [extracellular] + Sodium [cytoplasm] + L-Proline [cytoplasm]. Y+LAT2 Utilized transport, encoded by Slc7a6.
- L-Citrulline [extracellular] + L-Valine [cytoplasm] -> L-Citrulline [cytoplasm] + L-Valine [extracellular]. Amino Acid-Polyamine-Organocation (APC) TCDB:2.A.3.8.15, encoded by Slc7a9.
- L-Citrulline [cytoplasm] + Sodium [extracellular] + L-Valine [extracellular] -> L-Citrulline [extracellular] + Sodium [cytoplasm] + L-Valine [cytoplasm]. Y+LAT2 Utilized transport, encoded by Slc7a6.
- L-Citrulline [extracellular] + L-Threonine [cytoplasm] -> L-Citrulline [cytoplasm] + L-Threonine [extracellular]. Amino Acid-Polyamine-Organocation (APC) TCDB:2.A.3.8.15, encoded by Slc7a9.
- L-Citrulline [cytoplasm] + Sodium [extracellular] + L-Threonine [extracellular] -> L-Citrulline [extracellular] + Sodium [cytoplasm] + L-Threonine [cytoplasm]. Y+LAT2 Utilized transport, encoded by Slc7a6.
- L-Citrulline [extracellular] + L-Homoserine [cytoplasm] -> L-Citrulline [cytoplasm] + L-Homoserine [extracellular]. Amino Acid-Polyamine-Organocation (APC) TCDB:2.A.3.8.15, encoded by Slc7a9.
- L-Citrulline [cytoplasm] + L-Homoserine [extracellular] + Sodium [extracellular] -> L-Citrulline [extracellular] + L-Homoserine [cytoplasm] + Sodium [cytoplasm]. Y+LAT2 Utilized transport, encoded by Slc7a6.
- L-Citrulline [extracellular] + L-Isoleucine [cytoplasm] -> L-Citrulline [cytoplasm] + L-Isoleucine [extracellular]. Amino Acid-Polyamine-Organocation (APC) TCDB:2.A.3.8.15, encoded by Slc7a9.
- L-Citrulline [cytoplasm] + L-Isoleucine [extracellular] + Sodium [extracellular] -> L-Citrulline [extracellular] + L-Isoleucine [cytoplasm] + Sodium [cytoplasm]. Y+LAT2 Utilized transport, encoded by Slc7a6.
- L-Isoleucine [extracellular] <-> L-Isoleucine [cytoplasm]. L-isoleucine transport via diffusion (extracellular to cytosol), encoded by Slc43a1 or Slc43a2.
- Glycine [extracellular] + L-Isoleucine [cytoplasm] <-> Glycine [cytoplasm] + L-Isoleucine [extracellular]. Amino Acid-Polyamine-Organocation (APC) TCDB:2.A.3.8.1, encoded by Slc7a5.
- L-Cysteine [cytoplasm] + Glycine [extracellular] <-> L-Cysteine [extracellular] + Glycine [cytoplasm]. L-cysteine/glycine exchanger, encoded by (Slc3a2 and Slc7a8) or (Slc7a10 and Slc3a2).
- L-Cysteine [extracellular] + L-Glutamine [cytoplasm] + Sodium [extracellular] -> L-Cysteine [cytoplasm] + L-Glutamine [extracellular] + Sodium [cytoplasm]. L-cysteine/L-glutamine Na-dependent exchange (Cys-L in), encoded by Slc1a5.
- L-Cysteine [extracellular] <-> L-Cysteine [cytoplasm]. L-cysteine transport via diffusion (extracellular to cytosol), encoded by Slc43a2.
- L-Cysteine [cytoplasm] + L-Glutamine [extracellular] + Sodium [extracellular] -> L-Cysteine [extracellular] + L-Glutamine [cytoplasm] + Sodium [cytoplasm]. L-cysteine/L-glutamine Na-dependent exchange (Gln-L in), encoded by Slc1a5.
- L-Cysteine [extracellular] + Sodium [extracellular] + L-Serine [cytoplasm] -> L-Cysteine [cytoplasm] + Sodium [cytoplasm] + L-Serine [extracellular]. L-serine/L-cysteine Na-dependent exchange (Cys-L in), encoded by Slc1a4 or Slc1a5.
- L-Cysteine [cytoplasm] + Sodium [extracellular] + L-Serine [extracellular] -> L-Cysteine [extracellular] + Sodium [cytoplasm] + L-Serine [cytoplasm]. L-serine/L-cysteine Na-dependent exchange (Ser-L in), encoded by Slc1a4 or Slc1a5.
- L-Cysteine [extracellular] + Sodium [extracellular] -> L-Cysteine [cytoplasm] + Sodium [cytoplasm]. L-cysteine reversible transport via sodium symport, encoded by Slc6a14 or Slc38a2 or (Slc6a19 and Cltrn) or (Slc6a19 and Ace2).
- L-Cysteine [cytoplasm] + Sodium [extracellular] + L-Threonine [extracellular] -> L-Cysteine [extracellular] + Sodium [cytoplasm] + L-Threonine [cytoplasm]. L-cysteine/L-threonine Na-dependent exchange (Thr-L in), encoded by Slc1a4 or Slc1a5.
- L-Cysteine [extracellular] + Sodium [extracellular] + L-Threonine [cytoplasm] -> L-Cysteine [cytoplasm] + Sodium [cytoplasm] + L-Threonine [extracellular]. L-cysteine/L-threonine Na-dependent exchange (Cys-L in), encoded by Slc1a4 or Slc1a5.
- L-Cysteine [cytoplasm] + L-Serine [extracellular] <-> L-Cysteine [extracellular] + L-Serine [cytoplasm]. Amino Acid-Polyamine-Organocation (APC) TCDB:2.A.3.8.1, encoded by Slc7a5.
- L-Cysteine [cytoplasm] + L-Methionine [extracellular] <-> L-Cysteine [extracellular] + L-Methionine [cytoplasm]. Amino Acid-Polyamine-Organocation (APC) TCDB:2.A.3.8.1, encoded by Slc7a5.
- L-Cysteine [cytoplasm] + L-Tryptophan [extracellular] <-> L-Cysteine [extracellular] + L-Tryptophan [cytoplasm]. Amino Acid-Polyamine-Organocation (APC) TCDB:2.A.3.8.1, encoded by Slc7a5.
- L-Cysteine [extracellular] + L-Phenylalanine [cytoplasm] <-> L-Cysteine [cytoplasm] + L-Phenylalanine [extracellular]. Transport of L-Cysteine into the cell and efflux of L-Phenylalanine out of the cell by LAT2 on the basolateral surfaces of kidney and intestine and Amino Acid-Polyamine-Organocation (APC) TCDB:2.A.3.8.1, encoded by Slc7a8.
- L-Cysteine [cytoplasm] + L-Tyrosine [extracellular] <-> L-Cysteine [extracellular] + L-Tyrosine [cytoplasm]. Amino Acid-Polyamine-Organocation (APC) TCDB:2.A.3.8.1, encoded by Slc7a5.
- L-Cysteine [extracellular] + L-Leucine [cytoplasm] <-> L-Cysteine [cytoplasm] + L-Leucine [extracellular]. Amino Acid-Polyamine-Organocation (APC) TCDB:2.A.3.8.1, encoded by Slc7a5.
- L-Cysteine [extracellular] + L-Proline [cytoplasm] <-> L-Cysteine [cytoplasm] + L-Proline [extracellular]. Amino Acid-Polyamine-Organocation (APC) TCDB:2.A.3.8.1, encoded by Slc7a5.
- L-Cysteine [extracellular] + L-Valine [cytoplasm] <-> L-Cysteine [cytoplasm] + L-Valine [extracellular]. Amino Acid-Polyamine-Organocation (APC) TCDB:2.A.3.8.1, encoded by Slc7a5.
- L-Cysteine [extracellular] + L-Threonine [cytoplasm] <-> L-Cysteine [cytoplasm] + L-Threonine [extracellular]. Amino Acid-Polyamine-Organocation (APC) TCDB:2.A.3.8.1, encoded by Slc7a5.
- L-Cysteine [extracellular] + L-Homoserine [cytoplasm] <-> L-Cysteine [cytoplasm] + L-Homoserine [extracellular]. Amino Acid-Polyamine-Organocation (APC) TCDB:2.A.3.8.1, encoded by Slc7a5.
- L-Cysteine [extracellular] + L-Isoleucine [cytoplasm] <-> L-Cysteine [cytoplasm] + L-Isoleucine [extracellular]. Amino Acid-Polyamine-Organocation (APC) TCDB:2.A.3.8.1, encoded by Slc7a5.
- L-Cysteine [cytoplasm] + Glycine [extracellular] + Sodium [extracellular] -> L-Cysteine [extracellular] + Glycine [cytoplasm] + Sodium [cytoplasm]. Y+LAT2 Utilized transport, encoded by Slc7a6.
- L-Cysteine [extracellular] + Glycine [cytoplasm] + Sodium [extracellular] -> L-Cysteine [cytoplasm] + Glycine [extracellular] + Sodium [cytoplasm]. Y+LAT2 Utilized transport, encoded by Slc7a6.
- L-Cysteine [cytoplasm] + L-Methionine [extracellular] + Sodium [extracellular] -> L-Cysteine [extracellular] + L-Methionine [cytoplasm] + Sodium [cytoplasm]. Y+LAT2 Utilized transport, encoded by Slc7a6.
- L-Cysteine [extracellular] + L-Methionine [cytoplasm] + Sodium [extracellular] -> L-Cysteine [cytoplasm] + L-Methionine [extracellular] + Sodium [cytoplasm]. Y+LAT2 Utilized transport, encoded by Slc7a6.
- L-Cysteine [cytoplasm] + Sodium [extracellular] + L-Tryptophan [extracellular] -> L-Cysteine [extracellular] + Sodium [cytoplasm] + L-Tryptophan [cytoplasm]. Y+LAT2 Utilized transport, encoded by Slc7a6.
- L-Cysteine [extracellular] + Sodium [extracellular] + L-Tryptophan [cytoplasm] -> L-Cysteine [cytoplasm] + Sodium [cytoplasm] + L-Tryptophan [extracellular]. Y+LAT2 Utilized transport, encoded by Slc7a6.
- L-Cysteine [cytoplasm] + Sodium [extracellular] + L-Phenylalanine [extracellular] -> L-Cysteine [extracellular] + Sodium [cytoplasm] + L-Phenylalanine [cytoplasm]. Y+LAT2 Utilized transport, encoded by Slc7a6.
- L-Cysteine [extracellular] + Sodium [extracellular] + L-Phenylalanine [cytoplasm] -> L-Cysteine [cytoplasm] + Sodium [cytoplasm] + L-Phenylalanine [extracellular]. Y+LAT2 Utilized transport, encoded by Slc7a6.
- L-Cysteine [cytoplasm] + Sodium [extracellular] + L-Tyrosine [extracellular] -> L-Cysteine [extracellular] + Sodium [cytoplasm] + L-Tyrosine [cytoplasm]. Y+LAT2 Utilized transport, encoded by Slc7a6.
- L-Cysteine [extracellular] + Sodium [extracellular] + L-Tyrosine [cytoplasm] -> L-Cysteine [cytoplasm] + Sodium [cytoplasm] + L-Tyrosine [extracellular]. Y+LAT2 Utilized transport, encoded by Slc7a6.
- L-Cysteine [cytoplasm] + L-Leucine [extracellular] + Sodium [extracellular] -> L-Cysteine [extracellular] + L-Leucine [cytoplasm] + Sodium [cytoplasm]. Y+LAT2 Utilized transport, encoded by Slc7a6.
- L-Cysteine [extracellular] + L-Leucine [cytoplasm] + Sodium [extracellular] -> L-Cysteine [cytoplasm] + L-Leucine [extracellular] + Sodium [cytoplasm]. Y+LAT2 Utilized transport, encoded by Slc7a6.
- L-Cysteine [cytoplasm] + Sodium [extracellular] + L-Proline [extracellular] -> L-Cysteine [extracellular] + Sodium [cytoplasm] + L-Proline [cytoplasm]. Y+LAT2 Utilized transport, encoded by Slc7a6.
- L-Cysteine [extracellular] + Sodium [extracellular] + L-Proline [cytoplasm] -> L-Cysteine [cytoplasm] + Sodium [cytoplasm] + L-Proline [extracellular]. Y+LAT2 Utilized transport, encoded by Slc7a6.
- L-Cysteine [cytoplasm] + Sodium [extracellular] + L-Valine [extracellular] -> L-Cysteine [extracellular] + Sodium [cytoplasm] + L-Valine [cytoplasm]. Y+LAT2 Utilized transport, encoded by Slc7a6.
- L-Cysteine [extracellular] + Sodium [extracellular] + L-Valine [cytoplasm] -> L-Cysteine [cytoplasm] + Sodium [cytoplasm] + L-Valine [extracellular]. Y+LAT2 Utilized transport, encoded by Slc7a6.
- L-Cysteine [cytoplasm] + L-Homoserine [extracellular] + Sodium [extracellular] -> L-Cysteine [extracellular] + L-Homoserine [cytoplasm] + Sodium [cytoplasm]. Y+LAT2 Utilized transport, encoded by Slc7a6.
- L-Cysteine [extracellular] + L-Homoserine [cytoplasm] + Sodium [extracellular] -> L-Cysteine [cytoplasm] + L-Homoserine [extracellular] + Sodium [cytoplasm]. Y+LAT2 Utilized transport, encoded by Slc7a6.
- L-Cysteine [cytoplasm] + L-Isoleucine [extracellular] + Sodium [extracellular] -> L-Cysteine [extracellular] + L-Isoleucine [cytoplasm] + Sodium [cytoplasm]. Y+LAT2 Utilized transport, encoded by Slc7a6.
- L-Cysteine [extracellular] + L-Isoleucine [cytoplasm] + Sodium [extracellular] -> L-Cysteine [cytoplasm] + L-Isoleucine [extracellular] + Sodium [cytoplasm]. Y+LAT2 Utilized transport, encoded by Slc7a6.
- L-Cysteine [cytoplasm] + L-Lysine [extracellular] -> L-Cysteine [extracellular] + L-Lysine [cytoplasm]. Amino Acid-Polyamine-Organocation (APC) TCDB:2.A.3.8.15, encoded by Slc7a9.
- L-Cysteine [extracellular] + L-Lysine [cytoplasm] + Sodium [extracellular] -> L-Cysteine [cytoplasm] + L-Lysine [extracellular] + Sodium [cytoplasm]. Y+LAT2 Utilized transport, encoded by Slc7a6.
- L-Cysteine [cytoplasm] + Ornithine [extracellular] -> L-Cysteine [extracellular] + Ornithine [cytoplasm]. Amino Acid-Polyamine-Organocation (APC) TCDB:2.A.3.8.15, encoded by Slc7a9.
- L-Cysteine [extracellular] + Sodium [extracellular] + Ornithine [cytoplasm] -> L-Cysteine [cytoplasm] + Sodium [cytoplasm] + Ornithine [extracellular]. Y+LAT2 Utilized transport, encoded by Slc7a6.
- L-Cysteine [cytoplasm] + L-Histidine [extracellular] -> L-Cysteine [extracellular] + L-Histidine [cytoplasm]. Amino Acid-Polyamine-Organocation (APC) TCDB:2.A.3.8.15, encoded by Slc7a9.
- L-Cysteine [extracellular] + L-Histidine [cytoplasm] + Sodium [extracellular] -> L-Cysteine [cytoplasm] + L-Histidine [extracellular] + Sodium [cytoplasm]. Y+LAT2 Utilized transport, encoded by Slc7a6.
- L-Cysteine [extracellular] + H+ [cytoplasm] + Sodium [extracellular] <-> L-Cysteine [cytoplasm] + H+ [extracellular] + Sodium [cytoplasm]. Transport of L-Cysteine into the cell coupled with co-transport with Sodium and counter transport with proton by SNAT5 transporter., encoded by Slc38a5.
- L-Histidine [extracellular] + Sodium [extracellular] -> L-Histidine [cytoplasm] + Sodium [cytoplasm]. L-histidine transport in via sodium symport, encoded by Slc6a14 or Slc38a2.
- H+ [cytoplasm] + L-Histidine [extracellular] + 2 Sodium [extracellular] <-> H+ [extracellular] + L-Histidine [cytoplasm] + 2 Sodium [cytoplasm]. Histidine transport (Na, H coupled), encoded by Slc38a3.
- L-Histidine [cytoplasm] + L-Lysine [extracellular] <-> L-Histidine [extracellular] + L-Lysine [cytoplasm]. Y+LAT2 Utilized transport, encoded by Slc7a6.
- L-Histidine [extracellular] -> L-Histidine [cytoplasm]. L-histidine transport via diffusion (extracellular to cytosol), encoded by Slc38a4.
- L-Histidine [cytoplasm] + Ornithine [extracellular] <-> L-Histidine [extracellular] + Ornithine [cytoplasm]. Y+LAT2 Utilized transport, encoded by Slc7a6.
- Glycine [cytoplasm] + L-Histidine [extracellular] -> Glycine [extracellular] + L-Histidine [cytoplasm]. Amino Acid-Polyamine-Organocation (APC) TCDB:2.A.3.8.15, encoded by Slc7a9.
- Glycine [extracellular] + Sodium [extracellular] -> Glycine [cytoplasm] + Sodium [cytoplasm]. Glycine transport via sodium symport, encoded by Slc38a1 or Slc6a14 or Slc38a2 or Slc38a4 or (Slc6a19 and Cltrn) or (Slc6a19 and Ace2).
- ATP [cytoplasm] + Glycine [cytoplasm] + H2O [cytoplasm] -> ADP [cytoplasm] + Glycine [extracellular] + H+ [cytoplasm] + Orthophosphate [cytoplasm]. Secretion of Glycine  via Secretory Vesicle (ATP Driven), encoded by Slc32a1.
- Glycine [cytoplasm] + D-Serine [extracellular] <-> Glycine [extracellular] + D-Serine [cytoplasm]. D-Serine/Glycine reversible exchange, encoded by Slc7a10 and Slc3a2.
- Glycine [cytoplasm] + L-Serine [extracellular] <-> Glycine [extracellular] + L-Serine [cytoplasm]. L-Serine/Glycine reversible exchange, encoded by Slc7a10 and Slc3a2.
- Glycine [cytoplasm] + L-Threonine [extracellular] <-> Glycine [extracellular] + L-Threonine [cytoplasm]. L-threonine/glycine reversible exchange, encoded by Slc7a10 and Slc3a2.
- L-Glutamine [cytoplasm] + Glycine [extracellular] <-> L-Glutamine [extracellular] + Glycine [cytoplasm]. Amino Acid-Polyamine-Organocation (APC) TCDB:2.A.3.8.1, encoded by Slc7a5.
- L-Glutamine [extracellular] + Sodium [extracellular] + L-Serine [cytoplasm] -> L-Glutamine [cytoplasm] + Sodium [cytoplasm] + L-Serine [extracellular]. L-serine/L-glutamine Na-dependent exchange (Gln-L in), encoded by Slc1a5.
- L-Glutamine [extracellular] + H+ [cytoplasm] + 2 Sodium [extracellular] <-> L-Glutamine [cytoplasm] + H+ [extracellular] + 2 Sodium [cytoplasm]. Glutamine transport (Na, H coupled), encoded by Slc38a5 or Slc38a3.
- L-Glutamine [cytoplasm] + D-Serine [extracellular] <-> L-Glutamine [extracellular] + D-Serine [cytoplasm]. D-Serine/Glutamine reversible exchange, encoded by Slc7a10 and Slc3a2.
- L-Glutamine [extracellular] + Sodium [extracellular] + L-Threonine [cytoplasm] -> L-Glutamine [cytoplasm] + Sodium [cytoplasm] + L-Threonine [extracellular]. L-threonine/L-glutamine Na-dependent exchange (Gln-L in), encoded by Slc1a5.
- L-Glutamine [cytoplasm] + L-Serine [extracellular] <-> L-Glutamine [extracellular] + L-Serine [cytoplasm]. L-Serine/Glutamine reversible exchange, encoded by Slc7a10 and Slc3a2.
- L-Glutamine [cytoplasm] + L-Threonine [extracellular] <-> L-Glutamine [extracellular] + L-Threonine [cytoplasm]. L-threonine/glycine reversible exchange, encoded by Slc7a10 and Slc3a2.
- L-Glutamine [extracellular] + L-Methionine [cytoplasm] <-> L-Glutamine [cytoplasm] + L-Methionine [extracellular]. Amino Acid-Polyamine-Organocation (APC) TCDB:2.A.3.8.1, encoded by Slc7a5.
- L-Glutamine [cytoplasm] + Sodium [extracellular] + L-Serine [extracellular] -> L-Glutamine [extracellular] + Sodium [cytoplasm] + L-Serine [cytoplasm]. L-serine/L-glutamine Na-dependent exchange (Ser-L in), encoded by Slc1a5.
- L-Glutamine [extracellular] + L-Tryptophan [cytoplasm] <-> L-Glutamine [cytoplasm] + L-Tryptophan [extracellular]. Amino Acid-Polyamine-Organocation (APC) TCDB:2.A.3.8.1, encoded by Slc7a5.
- L-Glutamine [cytoplasm] + Sodium [extracellular] + L-Threonine [extracellular] -> L-Glutamine [extracellular] + Sodium [cytoplasm] + L-Threonine [cytoplasm]. L-threonine/L-glutamine Na-dependent exchange (Thr-L in), encoded by Slc1a5.
- L-Glutamine [extracellular] + L-Phenylalanine [cytoplasm] <-> L-Glutamine [cytoplasm] + L-Phenylalanine [extracellular]. Amino Acid-Polyamine-Organocation (APC) TCDB:2.A.3.8.1, encoded by Slc7a5.
- L-Glutamine [extracellular] + L-Tyrosine [cytoplasm] <-> L-Glutamine [cytoplasm] + L-Tyrosine [extracellular]. Amino Acid-Polyamine-Organocation (APC) TCDB:2.A.3.8.1, encoded by Slc7a5.
- L-Glutamine [extracellular] + L-Leucine [cytoplasm] <-> L-Glutamine [cytoplasm] + L-Leucine [extracellular]. Amino Acid-Polyamine-Organocation (APC) TCDB:2.A.3.8.1, encoded by Slc7a5.
- L-Glutamine [extracellular] + L-Proline [cytoplasm] <-> L-Glutamine [cytoplasm] + L-Proline [extracellular]. Amino Acid-Polyamine-Organocation (APC) TCDB:2.A.3.8.1, encoded by Slc7a5.
- L-Glutamine [extracellular] + L-Valine [cytoplasm] <-> L-Glutamine [cytoplasm] + L-Valine [extracellular]. Amino Acid-Polyamine-Organocation (APC) TCDB:2.A.3.8.1, encoded by Slc7a5.
- L-Glutamine [extracellular] + L-Homoserine [cytoplasm] <-> L-Glutamine [cytoplasm] + L-Homoserine [extracellular]. Amino Acid-Polyamine-Organocation (APC) TCDB:2.A.3.8.1, encoded by Slc7a5.
- L-Glutamine [extracellular] + L-Isoleucine [cytoplasm] <-> L-Glutamine [cytoplasm] + L-Isoleucine [extracellular]. Amino Acid-Polyamine-Organocation (APC) TCDB:2.A.3.8.1, encoded by Slc7a5.
- L-Glutamine [cytoplasm] + Glycine [extracellular] + Sodium [extracellular] -> L-Glutamine [extracellular] + Glycine [cytoplasm] + Sodium [cytoplasm]. Y+LAT2 Utilized transport, encoded by Slc7a6.
- L-Glutamine [extracellular] + Glycine [cytoplasm] + Sodium [extracellular] -> L-Glutamine [cytoplasm] + Glycine [extracellular] + Sodium [cytoplasm]. Y+LAT2 Utilized transport, encoded by Slc7a6.
- L-Glutamine [cytoplasm] + L-Methionine [extracellular] + Sodium [extracellular] -> L-Glutamine [extracellular] + L-Methionine [cytoplasm] + Sodium [cytoplasm]. Y+LAT2 Utilized transport, encoded by Slc7a6.
- L-Glutamine [extracellular] + L-Methionine [cytoplasm] + Sodium [extracellular] -> L-Glutamine [cytoplasm] + L-Methionine [extracellular] + Sodium [cytoplasm]. Y+LAT2 Utilized transport, encoded by Slc7a6.
- L-Glutamine [cytoplasm] + Sodium [extracellular] + L-Tryptophan [extracellular] -> L-Glutamine [extracellular] + Sodium [cytoplasm] + L-Tryptophan [cytoplasm]. Y+LAT2 Utilized transport, encoded by Slc7a6.
- L-Glutamine [extracellular] + Sodium [extracellular] + L-Tryptophan [cytoplasm] -> L-Glutamine [cytoplasm] + Sodium [cytoplasm] + L-Tryptophan [extracellular]. Y+LAT2 Utilized transport, encoded by Slc7a6.
- L-Glutamine [cytoplasm] + Sodium [extracellular] + L-Phenylalanine [extracellular] -> L-Glutamine [extracellular] + Sodium [cytoplasm] + L-Phenylalanine [cytoplasm]. Y+LAT2 Utilized transport, encoded by Slc7a6.
- L-Glutamine [extracellular] + Sodium [extracellular] + L-Phenylalanine [cytoplasm] -> L-Glutamine [cytoplasm] + Sodium [cytoplasm] + L-Phenylalanine [extracellular]. Y+LAT2 Utilized transport, encoded by Slc7a6.
- L-Glutamine [cytoplasm] + Sodium [extracellular] + L-Tyrosine [extracellular] -> L-Glutamine [extracellular] + Sodium [cytoplasm] + L-Tyrosine [cytoplasm]. Y+LAT2 Utilized transport, encoded by Slc7a6.
- L-Glutamine [extracellular] + Sodium [extracellular] + L-Tyrosine [cytoplasm] -> L-Glutamine [cytoplasm] + Sodium [cytoplasm] + L-Tyrosine [extracellular]. Y+LAT2 Utilized transport, encoded by Slc7a6.
- L-Glutamine [cytoplasm] + L-Leucine [extracellular] + Sodium [extracellular] -> L-Glutamine [extracellular] + L-Leucine [cytoplasm] + Sodium [cytoplasm]. Y+LAT2 Utilized transport, encoded by Slc7a6.
- L-Glutamine [extracellular] + L-Leucine [cytoplasm] + Sodium [extracellular] -> L-Glutamine [cytoplasm] + L-Leucine [extracellular] + Sodium [cytoplasm]. Y+LAT2 Utilized transport, encoded by Slc7a6.
- L-Glutamine [cytoplasm] + Sodium [extracellular] + L-Proline [extracellular] -> L-Glutamine [extracellular] + Sodium [cytoplasm] + L-Proline [cytoplasm]. Y+LAT2 Utilized transport, encoded by Slc7a6.
- L-Glutamine [extracellular] + Sodium [extracellular] + L-Proline [cytoplasm] -> L-Glutamine [cytoplasm] + Sodium [cytoplasm] + L-Proline [extracellular]. Y+LAT2 Utilized transport, encoded by Slc7a6.
- L-Glutamine [cytoplasm] + Sodium [extracellular] + L-Valine [extracellular] -> L-Glutamine [extracellular] + Sodium [cytoplasm] + L-Valine [cytoplasm]. Y+LAT2 Utilized transport, encoded by Slc7a6.
- L-Glutamine [extracellular] + Sodium [extracellular] + L-Valine [cytoplasm] -> L-Glutamine [cytoplasm] + Sodium [cytoplasm] + L-Valine [extracellular]. Y+LAT2 Utilized transport, encoded by Slc7a6.
- L-Glutamine [cytoplasm] + L-Homoserine [extracellular] + Sodium [extracellular] -> L-Glutamine [extracellular] + L-Homoserine [cytoplasm] + Sodium [cytoplasm]. Y+LAT2 Utilized transport, encoded by Slc7a6.
- L-Glutamine [extracellular] + L-Homoserine [cytoplasm] + Sodium [extracellular] -> L-Glutamine [cytoplasm] + L-Homoserine [extracellular] + Sodium [cytoplasm]. Y+LAT2 Utilized transport, encoded by Slc7a6.
- L-Glutamine [cytoplasm] + L-Isoleucine [extracellular] + Sodium [extracellular] -> L-Glutamine [extracellular] + L-Isoleucine [cytoplasm] + Sodium [cytoplasm]. Y+LAT2 Utilized transport, encoded by Slc7a6.
- L-Glutamine [extracellular] + L-Isoleucine [cytoplasm] + Sodium [extracellular] -> L-Glutamine [cytoplasm] + L-Isoleucine [extracellular] + Sodium [cytoplasm]. Y+LAT2 Utilized transport, encoded by Slc7a6.
- L-Glutamine [cytoplasm] + L-Lysine [extracellular] -> L-Glutamine [extracellular] + L-Lysine [cytoplasm]. Amino Acid-Polyamine-Organocation (APC) TCDB:2.A.3.8.15, encoded by Slc7a9.
- L-Glutamine [extracellular] + L-Lysine [cytoplasm] + Sodium [extracellular] -> L-Glutamine [cytoplasm] + L-Lysine [extracellular] + Sodium [cytoplasm]. Y+LAT2 Utilized transport, encoded by Slc7a6.
- L-Glutamine [cytoplasm] + Ornithine [extracellular] -> L-Glutamine [extracellular] + Ornithine [cytoplasm]. Amino Acid-Polyamine-Organocation (APC) TCDB:2.A.3.8.15, encoded by Slc7a9.
- L-Glutamine [extracellular] + Sodium [extracellular] + Ornithine [cytoplasm] -> L-Glutamine [cytoplasm] + Sodium [cytoplasm] + Ornithine [extracellular]. Y+LAT2 Utilized transport, encoded by Slc7a6.
- L-Glutamine [cytoplasm] + L-Histidine [extracellular] -> L-Glutamine [extracellular] + L-Histidine [cytoplasm]. Amino Acid-Polyamine-Organocation (APC) TCDB:2.A.3.8.15, encoded by Slc7a9.
- L-Glutamine [extracellular] + L-Histidine [cytoplasm] + Sodium [extracellular] -> L-Glutamine [cytoplasm] + L-Histidine [extracellular] + Sodium [cytoplasm]. Y+LAT2 Utilized transport, encoded by Slc7a6.
- L-Glutamine [extracellular] <-> L-Glutamine [cytoplasm]. L-glutamine transport via diffusion, encoded by Slc43a1.
- L-Histidine [extracellular] + L-Serine [cytoplasm] -> L-Histidine [cytoplasm] + L-Serine [extracellular]. Amino Acid-Polyamine-Organocation (APC) TCDB:2.A.3.8.15, encoded by Slc7a9.
- Glycine [extracellular] + L-Histidine [cytoplasm] + Sodium [extracellular] -> Glycine [cytoplasm] + L-Histidine [extracellular] + Sodium [cytoplasm]. Y+LAT2 Utilized transport, encoded by Slc7a6.
- Glycine [extracellular] + L-Methionine [cytoplasm] <-> Glycine [cytoplasm] + L-Methionine [extracellular]. Amino Acid-Polyamine-Organocation (APC) TCDB:2.A.3.8.1, encoded by Slc7a5.
- Glycine [extracellular] + L-Tryptophan [cytoplasm] <-> Glycine [cytoplasm] + L-Tryptophan [extracellular]. Amino Acid-Polyamine-Organocation (APC) TCDB:2.A.3.8.1, encoded by Slc7a5.
- Glycine [extracellular] + L-Tyrosine [cytoplasm] <-> Glycine [cytoplasm] + L-Tyrosine [extracellular]. Amino Acid-Polyamine-Organocation (APC) TCDB:2.A.3.8.1, encoded by Slc7a5.
- Glycine [extracellular] + L-Leucine [cytoplasm] <-> Glycine [cytoplasm] + L-Leucine [extracellular]. Amino Acid-Polyamine-Organocation (APC) TCDB:2.A.3.8.1, encoded by Slc7a5.
- Glycine [extracellular] + L-Proline [cytoplasm] <-> Glycine [cytoplasm] + L-Proline [extracellular]. Amino Acid-Polyamine-Organocation (APC) TCDB:2.A.3.8.1, encoded by Slc7a5.
- Glycine [extracellular] + L-Valine [cytoplasm] <-> Glycine [cytoplasm] + L-Valine [extracellular]. Amino Acid-Polyamine-Organocation (APC) TCDB:2.A.3.8.1, encoded by Slc7a5.
- Glycine [extracellular] + L-Homoserine [cytoplasm] <-> Glycine [cytoplasm] + L-Homoserine [extracellular]. Amino Acid-Polyamine-Organocation (APC) TCDB:2.A.3.8.1, encoded by Slc7a5.
- Glycine [cytoplasm] + Sodium [extracellular] + L-Serine [extracellular] -> Glycine [extracellular] + Sodium [cytoplasm] + L-Serine [cytoplasm]. Y+LAT2 Utilized transport, encoded by Slc7a6.
- Glycine [extracellular] + Sodium [extracellular] + L-Serine [cytoplasm] -> Glycine [cytoplasm] + Sodium [cytoplasm] + L-Serine [extracellular]. Y+LAT2 Utilized transport, encoded by Slc7a6.
- Glycine [cytoplasm] + L-Methionine [extracellular] + Sodium [extracellular] -> Glycine [extracellular] + L-Methionine [cytoplasm] + Sodium [cytoplasm]. Y+LAT2 Utilized transport, encoded by Slc7a6.
- Glycine [extracellular] + L-Methionine [cytoplasm] + Sodium [extracellular] -> Glycine [cytoplasm] + L-Methionine [extracellular] + Sodium [cytoplasm]. Y+LAT2 Utilized transport, encoded by Slc7a6.
- Glycine [cytoplasm] + Sodium [extracellular] + L-Tryptophan [extracellular] -> Glycine [extracellular] + Sodium [cytoplasm] + L-Tryptophan [cytoplasm]. Y+LAT2 Utilized transport, encoded by Slc7a6.
- Glycine [extracellular] + Sodium [extracellular] + L-Tryptophan [cytoplasm] -> Glycine [cytoplasm] + Sodium [cytoplasm] + L-Tryptophan [extracellular]. Y+LAT2 Utilized transport, encoded by Slc7a6.
- Glycine [cytoplasm] + Sodium [extracellular] + L-Phenylalanine [extracellular] -> Glycine [extracellular] + Sodium [cytoplasm] + L-Phenylalanine [cytoplasm]. Y+LAT2 Utilized transport, encoded by Slc7a6.
- Glycine [extracellular] + Sodium [extracellular] + L-Phenylalanine [cytoplasm] -> Glycine [cytoplasm] + Sodium [cytoplasm] + L-Phenylalanine [extracellular]. Y+LAT2 Utilized transport, encoded by Slc7a6.
- Glycine [cytoplasm] + Sodium [extracellular] + L-Tyrosine [extracellular] -> Glycine [extracellular] + Sodium [cytoplasm] + L-Tyrosine [cytoplasm]. Y+LAT2 Utilized transport, encoded by Slc7a6.
- Glycine [extracellular] + Sodium [extracellular] + L-Tyrosine [cytoplasm] -> Glycine [cytoplasm] + Sodium [cytoplasm] + L-Tyrosine [extracellular]. Y+LAT2 Utilized transport, encoded by Slc7a6.
- Glycine [cytoplasm] + L-Leucine [extracellular] + Sodium [extracellular] -> Glycine [extracellular] + L-Leucine [cytoplasm] + Sodium [cytoplasm]. Y+LAT2 Utilized transport, encoded by Slc7a6.
- Glycine [extracellular] + L-Leucine [cytoplasm] + Sodium [extracellular] -> Glycine [cytoplasm] + L-Leucine [extracellular] + Sodium [cytoplasm]. Y+LAT2 Utilized transport, encoded by Slc7a6.
- Glycine [cytoplasm] + Sodium [extracellular] + L-Proline [extracellular] -> Glycine [extracellular] + Sodium [cytoplasm] + L-Proline [cytoplasm]. Y+LAT2 Utilized transport, encoded by Slc7a6.
- Glycine [extracellular] + Sodium [extracellular] + L-Proline [cytoplasm] -> Glycine [cytoplasm] + Sodium [cytoplasm] + L-Proline [extracellular]. Y+LAT2 Utilized transport, encoded by Slc7a6.

Subsystem: Transport, extracellular